# Phosphatidylcholine Biosynthesis PC(20:5(5Z,8Z,11Z,14Z,17Z)/18:1(11Z)) (PW132803)

Organism: Mus musculus
Category: Metabolic
Propagated by homology from PW015643

## Summary
Phosphatidylcholines (PC) are a class of phospholipids that incorporate a phosphocholine headgroup into a diacylglycerol backbone. They are the most abundant phospholipid in eukaryotic cell membranes and has both structural and signalling roles. In eukaryotes, there exist two phosphatidylcholine biosynthesis pathways: the Kennedy pathway and the methylation pathway. The Kennedy pathway begins with the direct phosphorylation of free choline into phosphocholine followed by conversion into CDP-choline and subsequently phosphatidylcholine. It is the major synthesis route in animals. The methylation pathway involves the 3 successive methylations of phosphatidylethanolamine to form phosphatidylcholine. The first reaction of the Kennedy pathway involves the cytosol-localized enzyme choline/ethanolamine kinase catalyzing the conversion of choline into phosphocholine. Second, choline-phosphate cytidylyltransferase, localized to the endoplasmic reticulum membrane, catalyzes the conversion of phosphocholine to CDP-choline. Last, choline/ethanolaminephosphotransferase catalyzes phosphatidylcholine biosynthesis from CDP-choline. It requires either magnesium or manganese ions as cofactors. A parallel Kennedy pathway forms phosphatidylethanolamine from ethanolamine - the only difference being a different enzyme, ethanolamine-phosphate cytidylyltransferase, catalyzing the second step. Phosphatidylethanolamine is also synthesized from phosphatidylserine in the mitochondrial membrane by phosphatidylserine decarboxylase. Phosphatidylethanolamine funnels into the methylation pathway in which phosphatidylethanolamine N-methyltransferase (PEMT) then catalyzes three sequential N-methylation steps to convert phosphatidylethanolamine to phosphatidylcholine. PEMT uses S-adenosyl-L-methionine as a methyl donor.

## Proteins
Ethanolamine-phosphate cytidylyltransferase (Pcyt2, Q922E4); Phosphatidylethanolamine N-methyltransferase (Pemt, Q61907); Phosphatidylethanolamine N-methyltransferase (Pemt, Q8R0I1); Choline-phosphate cytidylyltransferase; Choline/ethanolamine kinase; Choline/EthanolaminePhosphoTransferase

## Genes in the diagram
Chka, Cept1

## Metabolites
Adenosine diphosphate; Adenosine triphosphate; Carbon dioxide; CDP-Choline; CDP-ethanolamine; Choline; Cytidine monophosphate; Cytidine triphosphate; DG(20:5(5Z,8Z,11Z,14Z,17Z)/18:1(11Z)/0:0); Ethanolamine; Hydrogen Ion; O-Phosphoethanolamine; PC(20:5(5Z,8Z,11Z,14Z,17Z)/18:1(11Z)); PE(20:5(5Z,8Z,11Z,14Z,17Z)/18:1(11Z)); PE-NMe(20:5(5Z,8Z,11Z,14Z,17Z)/18:1(11Z)); PE-NMe2(20:5(5Z,8Z,11Z,14Z,17Z)/18:1(11Z)); Phosphorylcholine; PS(20:5(5Z,8Z,11Z,14Z,17Z)/18:1(11Z)); Pyrophosphate; S-Adenosylhomocysteine; S-Adenosylmethionine

## Reactions among these elements
1. Ethanolamine + Adenosine triphosphate => O-Phosphoethanolamine + Adenosine diphosphate + Hydrogen Ion; catalysed by Choline/ethanolamine kinase (Chka)
2. Cytidine triphosphate + O-Phosphoethanolamine => Pyrophosphate + CDP-ethanolamine; catalysed by Ethanolamine-phosphate cytidylyltransferase (Pcyt2)
3. CDP-ethanolamine + DG(20:5(5Z,8Z,11Z,14Z,17Z)/18:1(11Z)/0:0) => Cytidine monophosphate + PE(20:5(5Z,8Z,11Z,14Z,17Z)/18:1(11Z)); catalysed by Choline/ethanolaminephosphotransferase
4. S-Adenosylmethionine + PE(20:5(5Z,8Z,11Z,14Z,17Z)/18:1(11Z)) => S-Adenosylhomocysteine + PE-NMe(20:5(5Z,8Z,11Z,14Z,17Z)/18:1(11Z)); catalysed by Phosphatidylethanolamine N-methyltransferase
5. PE-NMe(20:5(5Z,8Z,11Z,14Z,17Z)/18:1(11Z)) + S-Adenosylmethionine => PE-NMe2(20:5(5Z,8Z,11Z,14Z,17Z)/18:1(11Z)) + S-Adenosylhomocysteine; catalysed by Phosphatidylethanolamine N-methyltransferase
6. S-Adenosylmethionine + PE-NMe2(20:5(5Z,8Z,11Z,14Z,17Z)/18:1(11Z)) => S-Adenosylhomocysteine + PC(20:5(5Z,8Z,11Z,14Z,17Z)/18:1(11Z)); catalysed by Phosphatidylethanolamine N-methyltransferase
7. Choline + Adenosine triphosphate => Phosphorylcholine + Adenosine diphosphate; catalysed by Choline/ethanolamine kinase (Chka)
8. Phosphorylcholine + Cytidine triphosphate + Hydrogen Ion => CDP-Choline + Pyrophosphate; catalysed by Choline-phosphate cytidylyltransferase (Pcyt1a)
9. CDP-Choline + DG(20:5(5Z,8Z,11Z,14Z,17Z)/18:1(11Z)/0:0) => Cytidine monophosphate + Hydrogen Ion + PC(20:5(5Z,8Z,11Z,14Z,17Z)/18:1(11Z)); catalysed by Choline/ethanolaminephosphotransferase
10. PS(20:5(5Z,8Z,11Z,14Z,17Z)/18:1(11Z)) => PE(20:5(5Z,8Z,11Z,14Z,17Z)/18:1(11Z)) + Carbon dioxide; catalysed by Phosphatidylserine decarboxylase